One subsystem of MegaModel for ASV00192 from 2 GCFs (ModelSEED/ProjectNotebooks), a genome-scale metabolic model of an organism or community that the file does not name: 4 reactions and 3 genes.
The model file names no subsystems; reactions are grouped by the subsystem or pathway that their identifiers have in BiGG, VMH, KEGG or MetaCyc, so a group may be only a fragment of its pathway.

reaction | equation | compartment | EC | gene rule | PMID
allophanate hydrolase | Allophanate + H2O + 3 H+ -> 2 CO2 + 2 Ammonium | cytosol | 3.5.1.54 | g.2253.peg.242 and g.2253.peg.242 | -
Carboxylic Acid Dissociation | CO2 + H2O <-> H+ + Bicarbonate | cytosol | 4.2.1.1 | g.2253.peg.1230 | -
nitric oxide dioxygenase | 2 Nitric oxide + NADH + 2 O2 -> 2 Nitrate + H+ + NAD+ | cytosol | 1.14.12.17 | 553206.4.1833_87.peg | -
nitric oxide dioxygenase | NADPH + 2 Nitric oxide + 2 O2 -> H+ + NADP+ + 2 Nitrate | cytosol | 1.14.12.17 | 553206.4.1833_87.peg | -

Genes: g.2253.peg.242, g.2253.peg.1230, 553206.4.1833_87.peg

Subsystem: Nitrogen metabolism